Organism: Bos taurus
Category: Metabolic

Summary:
A triglyceride (TG, triacylglycerol, TAG, or triacylglyceride) is an ester derived from glycerol and three fatty acids. Triglycerides are the main constituents of body fat in humans and other animals, as well as vegetable fat. They are also present in the blood to enable the bidirectional transference of adipose fat and blood glucose from the liver, and are a major component of human skin oils (Wikipedia). De novo biosynthesis of triglycerides is also known as the phosphatidic acid pathway, and it is mainly associated with the liver and adipose tissue. All membrane-localized enzymes are coloured dark green in the image. First, dihydroxyacetone phosphate (or glycerone phosphate) from glycolysis is used by the cytosolic enzyme glycerol-3-phosphate dehydrogenase [NAD(+)] to synthesize sn-glycerol 3-phosphate. Second, the mitochondrial outer membrane enzyme glycerol-3-phosphate acyltransferase esterifies an acyl-group to the sn-1 position of sn-glycerol 3-phosphate to form 1-acyl-sn-glycerol 3-phosphate (lysophosphatidic acid or LPA). The next three steps are localized to the endoplasmic reticulum membrane. The enzyme 1-acyl-sn-glycerol-3-phosphate acyltransferase converts LPA into phosphatidic acid (1,2-diacyl-sn-glycerol 3-phosphate) by esterifying an acyl-group to the sn-2 position of the glycerol backbone. Next, magnesium-dependent phosphatidate phosphatase catalyzes the conversion of phosphatidic acid into diacylglycerol. Last, the enzyme diacylglycerol O-acyltransferase synthesizes triacylglycerol from diacylglycerol and a fatty acyl-CoA.

Reactions:
1. NADH + Dihydroxyacetone phosphate + Hydrogen Ion => NAD + Glycerol 3-phosphate; catalyst: Glycerol-3-phosphate dehydrogenase [NAD(+)], cytoplasmic (GPD1)
2. Pentadecanoyl-CoA + Glycerol 3-phosphate => Coenzyme A + LPA(15:0/0:0); catalyst: Dihydroxyacetone phosphate acyltransferase (GNPAT)
3. Transport: LPA(15:0/0:0) [Mitochondrial Outer Membrane] => LPA(15:0/0:0) [Endoplasmic Reticulum Membrane]
4. Dihomo-gamma-Linolenoyl-CoA + LPA(15:0/0:0) => Coenzyme A + PA(15:0/20:3(8Z,11Z,14Z)); catalyst: 1-acyl-sn-glycerol-3-phosphate acyltransferase alpha (AGPAT1)
5. PA(15:0/20:3(8Z,11Z,14Z)) + Water => DG(15:0/20:3(8Z,11Z,14Z)/0:0) + Phosphate; catalyst: Lipin 1 (LPIN1)
6. DG(15:0/20:3(8Z,11Z,14Z)/0:0) + Dihomo-gamma-Linolenoyl-CoA => Coenzyme A + TG(15:0/20:3(8Z,11Z,14Z)/20:3(8Z,11Z,14Z)); catalyst: Diacylglycerol O-acyltransferase 1 (DGAT1)

Linked pathways:
Glycolysis via Dihydroxyacetone phosphate

Proteins:
Glycerol-3-phosphate dehydrogenase [NAD(+)], cytoplasmic (GPD1, Q5EA88); Dihydroxyacetone phosphate acyltransferase (GNPAT, A4IF87); Lipin 1 (LPIN1, E1BPE8); Diacylglycerol O-acyltransferase 1 (DGAT1, Q8MK44); 1-acyl-sn-glycerol-3-phosphate acyltransferase alpha (AGPAT1, Q95JH2)

Metabolites:
Coenzyme A; DG(15:0/20:3(8Z,11Z,14Z)/0:0); Dihomo-gamma-Linolenoyl-CoA; Dihydroxyacetone phosphate; Glycerol 3-phosphate; Hydrogen Ion; LPA(15:0/0:0); NAD; NADH; PA(15:0/20:3(8Z,11Z,14Z)); Pentadecanoyl-CoA; Phosphate; TG(15:0/20:3(8Z,11Z,14Z)/20:3(8Z,11Z,14Z)); Water

Pathway: De Novo Triacylglycerol Biosynthesis TG(15:0/20:3(8Z,11Z,14Z)/20:3(8Z,11Z,14Z)) (SMP0073780, PW074796)